Carbon fixation in photosynthetic organisms in [Clostridium] sp. CAG:448 (metagenomic species pangenome msp_0540)
Subsystem of Gut microbiome atlas model msp_0540, a genome-scale metabolic model of [Clostridium] sp. CAG:448 (metagenomic species pangenome msp_0540). It holds 3 reactions.
The model file names no subsystems; reactions are grouped by the subsystem or pathway that their identifiers have in BiGG, VMH, KEGG or MetaCyc, so a group may be only a fragment of its pathway.

1. D-Fructose-6-phosphate D-erythrose-4-phosphate-lyase, EC 4.1.2.9, 4.1.2.22
   Phosphate + H+ + D-fructose-6-phosphate => H2O + Acetylphosphate + D-Erythrose4-phosphate  (cytosol)

2. D-Fructose 6-phosphate:D-glyceraldehyde-3-phosphate glycolaldehyde, EC 2.2.1.1
   D-fructose-6-phosphate + Glyceraldehyde3-phosphate <=> D-Xylulose5-phosphate + D-Erythrose4-phosphate  (cytosol)

3. Sedoheptulose 1,7-bisphosphate D-glyceraldehyde-3-phosphate-lyase, EC 4.1.2.13
   Sedoheptulose 1,7-bisphosphate <=> Glycerone-phosphate + D-Erythrose4-phosphate  (cytosol)